1150298.2426 (emmamglass/ProbioticsAndWomensHealth): Glycerophospholipid metabolism
Organism: Fusicatenibacter saccharivorans
3 reactions.
The model file names no subsystems; reactions are grouped by the subsystem or pathway that their identifiers have in BiGG, VMH, KEGG or MetaCyc, so a group may be only a fragment of its pathway.

1. CTP:sn-glycerol-3-phosphate cytidylyltransferase (rxn00621_c), EC 2.7.7.39
   CTP + Glycerol-3-phosphate <-> PPi + CDPglycerol  (cytosol)

2. CTP:phosphatidate cytidyltransferase (rxn06043_c), EC 2.7.7.41
   CTP + 1,2-diacyl-sn-glycerol 3-phosphate <-> CDP-diacylglycerol + PPi  (cytosol)

3. CDPdiacylglycerol phosphatidylhydrolase (rxn06041_c), EC 3.6.1.26
   H2O + CDP-diacylglycerol <-> CMP + 2 H+ + 1,2-diacyl-sn-glycerol 3-phosphate  (cytosol)